One subsystem of AGORA 1.03 Acidaminococcus fermentans DSM 20731, a genome-scale metabolic model of Acidaminococcus fermentans DSM 20731: 14 reactions and 14 genes.

reaction | equation | compartment | EC | gene rule | PMID
Phosphoacetylglucosamine Mutase | N-acetyl-D-glucosamine 6-phosphate(2-) <=> N-Acetyl-D-glucosamine 1-phosphate | cytosol | 5.4.2.3 | g.2555.peg.1452 | -
UDP-N-Acetylglucosamine Diphosphorylase | N-Acetyl-D-glucosamine 1-phosphate + H+ + UTP => Diphosphate + UDP-N-acetyl-alpha-D-glucosamine(2-) | cytosol | 2.7.7.23 | 591001.3.peg.1426 | -
UDP-N-acetylglucosamine 2-epimerase | UDP-N-acetyl-alpha-D-glucosamine(2-) <=> UDP-N-acetyl-D-mannosamine | cytosol | 5.1.3.14 | g.2555.peg.828 | -
beta-1,4-N-acetylmannosaminyltransferase | UDP-N-acetyl-D-mannosamine + Undecaprenyl diphospho N-acetyl-glucosamine <=> N-Acetyl-beta-D-mannosaminyl-1,4-N-acetyl-D- glucosaminyldiphosphoundecaprenol + H+ + UDP | cytosol | - | g.2555.peg.1461 | -
UDP-N-acetyl-D-glucosamine 2-epimerase (Hydrolysis) | H2O + UDP-N-acetyl-alpha-D-glucosamine(2-) <=> N-acetyl-D-mannosamine + H+ + UDP | cytosol | 3.2.1.183, 5.1.3.14, 5.1.3.7 | g.2555.peg.828 | -
N-Acetyl-D-Mannosamine Kinase | N-acetyl-D-mannosamine + ATP => N-acetyl-D-mannosamine 6-phosphate(2-) + ADP + H+ | cytosol | 2.7.1.60 | g.2555.peg.1398 | -
UDP-N-Acetylglucosamine 4-Epimerase | UDP-N-acetyl-alpha-D-glucosamine(2-) <=> UDP-N-acetyl-D-galactosamine(2-) | cytosol | 5.1.3.2, 5.1.3.7 | g.2555.peg.1372 or g.2555.peg.64 | -
UDP-N-acetylglucosamine acyltransferase | (R)-3-Hydroxytetradecanoyl-[acyl-carrier protein] + UDP-N-acetyl-alpha-D-glucosamine(2-) <=> acyl carrier protein + UDP-3-O-(3-hydroxytetradecanoyl)-N-acetylglucosamine | cytosol | 2.3.1.129 | g.2555.peg.468 | -
UDP-N-acetylglucosamine 1-carboxyvinyltransferase (EC 2.5.1.7) | Phosphoenolpyruvate + UDP-N-acetyl-alpha-D-glucosamine(2-) <=> phosphate + UDP-N-acetyl-3-O-(1-carboxyvinyl)-D-glucosamine | cytosol | 2.5.1.7 | g.2555.peg.988 | -
N-Acetylglucosamine-6-Phosphate Deacetylase | N-acetyl-D-glucosamine 6-phosphate(2-) + H2O => acetate + D-Glucosamine 6-phosphate | cytosol | 3.5.1.25 | g.2555.peg.738 | -
Hexosaminidase | N,N-diacetylchitobiose + H2O <=> 2 N-acetyl-D-glucosamine | cytosol | 3.2.1.52 | g.2555.peg.352 | -
CDPglucose 4,6-hydro-lyase | CDPglucose => CDP-4-dehydro-6-deoxy-D-glucose + H2O | cytosol | - | g.2555.peg.763 | -
Glutamine-Fructose-6-Phosphate Transaminase | D-Fructose 6-phosphate + L-glutamine => D-Glucosamine 6-phosphate + L-glutamate(1-) | cytosol | 2.6.1.16 | 591001.3.peg.955 | -
UDPgalactopyranose mutase | UDP-D-galactose(2-) => UDP-D-galacto-1,4-furanose | cytosol | 5.4.99.9 | g.2555.peg.1168 | -

Genes: g.2555.peg.1452, g.2555.peg.738, g.2555.peg.352, g.2555.peg.1398, g.2555.peg.763, 591001.3.peg.955, g.2555.peg.1461, g.2555.peg.828, g.2555.peg.1372, g.2555.peg.64, g.2555.peg.468, g.2555.peg.988, 591001.3.peg.1426, g.2555.peg.1168

Subsystem: Aminosugar metabolism